Bacterial chemotaxis - Methylomonas sp. LL1
KEGG pathway mell02030
Organism: Methylomonas sp. LL1 (Prokaryotes > Bacteria > other Gammaproteobacteria > Methylomonas)
Derived from the reference map by orthology, which does not show that the pathway is active here.
Class: Cellular Processes > Cell motility

## Interactions and regulation (reference wiring, genes placed by orthology)
Key: -> activation, -| inhibition, => induced expression, =| repressed expression, --- binding, -+- dissociation, ..> indirect effect, -/- lost interaction, ... state change.
IVG45_02705 [cheA] group (IVG45_02705 [cheA], IVG45_04225 [cheA], IVG45_04575 [cheA], IVG45_09550 [cheA], IVG45_14810 [cheA], IVG45_16520 [cheA], IVG45_17480 [cheA]) -> cheY group (cheY, IVG45_02695 [cheY], IVG45_04220 [cheY], IVG45_06400 [cheY], IVG45_06490 [cheY], IVG45_19415 [cheY]); cheB group (cheB, IVG45_02675 [cheB], IVG45_04265 [cheB], IVG45_07430 [cheB], IVG45_06185 [cheBR]); IVG45_13680 [cheV] (phosphorylation)
cheB group -> IVG45_02690 [mcp] group (IVG45_02690 [mcp], IVG45_02710 [mcp], IVG45_02720 [mcp], IVG45_04065 [mcp], IVG45_04270 [mcp], IVG45_04435 [mcp], IVG45_04570 [mcp], IVG45_06295 [mcp], IVG45_09100 [mcp], IVG45_09555 [mcp], IVG45_10410 [mcp], IVG45_16525 [mcp], IVG45_16535 [mcp], IVG45_16540 [mcp], IVG45_19325 [mcp]) (demethylation, inhibition)
IVG45_02690 [mcp] group -> the complex of IVG45_02715 [cheW] group (IVG45_02715 [cheW], IVG45_02725 [cheW], IVG45_04230 [cheW], IVG45_04240 [cheW], IVG45_04565 [cheW], IVG45_09560 [cheW], IVG45_14785 [cheW], IVG45_14790 [cheW], IVG45_16530 [cheW], IVG45_17490 [cheW]) + IVG45_02705 [cheA] group
cheY group ..> the complex of fliN + fliM + fliG
the complex of fliN + fliM + fliG ..> the complex of motA/IVG45_07325 [motA]/IVG45_14805 [motA] + motD/motB/IVG45_07320 [motB]
cheD/IVG45_02680 [cheD]/IVG45_06455 [cheD] -> IVG45_02690 [mcp] group
IVG45_02685 [cheR] group (IVG45_02685 [cheR], IVG45_04255 [cheR], IVG45_04560 [cheR], IVG45_06460 [cheR], IVG45_07425 [cheR], IVG45_16545 [cheR], IVG45_17495 [cheR], IVG45_06185 [cheBR]) -> IVG45_02690 [mcp] group (methylation, inhibition)
IVG45_14815 [cheZ] -| cheY group (dephosphorylation)
fliN -| cheY group (dephosphorylation)
D-Ribose -> IVG45_12685 [rbsB]

## Genes
IVG45_02690: hypothetical protein [K03406]
IVG45_02710: HAMP domain-containing protein [K03406]
IVG45_02720: Tar ligand binding domain-containing protein [K03406]
IVG45_04065: methyl-accepting chemotaxis protein [K03406]
IVG45_04270: chemotaxis protein [K03406]
IVG45_04435: MCP four helix bundle domain-containing protein [K03406]
IVG45_04570: methyl-accepting chemotaxis protein [K03406]
IVG45_06295: methyl-accepting chemotaxis protein [K03406]
IVG45_09100: HAMP domain-containing protein [K03406]
IVG45_09555: MCP four helix bundle domain-containing protein [K03406]
IVG45_10410: methyl-accepting chemotaxis protein [K03406]
IVG45_16525: MCP four helix bundle domain-containing protein [K03406]
IVG45_16535: HAMP domain-containing protein [K03406]
IVG45_16540: MCP four helix bundle domain-containing protein [K03406]
IVG45_19325: methyl-accepting chemotaxis protein [K03406]
IVG45_12685: substrate-binding domain-containing protein [K10439]
IVG45_02705: chemotaxis protein CheA [K03407; EC 2.7.13.3]
IVG45_04225: chemotaxis protein CheA [K03407; EC 2.7.13.3]
IVG45_04575: chemotaxis protein CheA [K03407; EC 2.7.13.3]
IVG45_09550: chemotaxis protein CheA [K03407; EC 2.7.13.3]
IVG45_14810: chemotaxis protein CheA [K03407; EC 2.7.13.3]
IVG45_16520: chemotaxis protein CheA [K03407; EC 2.7.13.3]
IVG45_17480: hybrid sensor histidine kinase/response regulator [K03407; EC 2.7.13.3]
IVG45_02715: purine-binding chemotaxis protein CheW [K03408]
IVG45_02725: purine-binding chemotaxis protein CheW [K03408]
IVG45_04230: chemotaxis protein CheW [K03408]
IVG45_04240: chemotaxis protein CheW [K03408]
IVG45_04565: purine-binding chemotaxis protein CheW [K03408]
IVG45_09560: chemotaxis protein CheW [K03408]
IVG45_14785: chemotaxis protein CheW [K03408]
IVG45_14790: chemotaxis protein CheW [K03408]
IVG45_16530: purine-binding chemotaxis protein CheW [K03408]
IVG45_17490: purine-binding chemotaxis protein CheW [K03408]
IVG45_02695: response regulator [K03413]
IVG45_04220: response regulator [K03413]
IVG45_06400: response regulator [K03413]
IVG45_06490: response regulator [K03413]
cheY (IVG45_14820): chemotaxis response regulator CheY [K03413]
IVG45_19415: response regulator [K03413]
IVG45_14815: protein phosphatase CheZ [K03414]
IVG45_02675: chemotaxis response regulator protein-glutamate methylesterase [K03412; EC 3.1.1.61, 3.5.1.44]
IVG45_04265: chemotaxis response regulator protein-glutamate methylesterase [K03412; EC 3.1.1.61, 3.5.1.44]
IVG45_07430: chemotaxis protein CheB [K03412; EC 3.1.1.61, 3.5.1.44]
cheB (IVG45_17475): chemotaxis-specific protein-glutamate methyltransferase CheB [K03412; EC 3.1.1.61, 3.5.1.44]
IVG45_06185: PAS domain-containing protein [K13924; EC 2.1.1.80, 3.1.1.61]
IVG45_13680: chemotaxis protein CheV [K03415]
IVG45_02680: chemotaxis protein CheD [K03411; EC 3.5.1.44]
cheD (IVG45_04260): chemoreceptor glutamine deamidase CheD [K03411; EC 3.5.1.44]
IVG45_06455: chemotaxis protein CheD [K03411; EC 3.5.1.44]
IVG45_02685: protein-glutamate O-methyltransferase CheR [K00575; EC 2.1.1.80]
IVG45_04255: protein-glutamate O-methyltransferase [K00575; EC 2.1.1.80]
IVG45_04560: protein-glutamate O-methyltransferase CheR [K00575; EC 2.1.1.80]
IVG45_06460: methyltransferase domain-containing protein [K00575; EC 2.1.1.80]
IVG45_07425: protein-glutamate O-methyltransferase CheR [K00575; EC 2.1.1.80]
IVG45_16545: protein-glutamate O-methyltransferase CheR [K00575; EC 2.1.1.80]
IVG45_17495: chemotaxis protein CheR [K00575; EC 2.1.1.80]
fliG (IVG45_10920): flagellar motor switch protein FliG [K02410]
fliM (IVG45_14875): flagellar motor switch protein FliM [K02416]
fliN (IVG45_14870): flagellar motor switch protein FliN [K02417]
IVG45_07325: MotA/TolQ/ExbB proton channel family protein [K02556]
IVG45_14805: flagellar motor protein [K02556]
motA (IVG45_18605): flagellar motor stator protein MotA [K02556]
IVG45_07320: OmpA family protein [K02557]
motD (IVG45_14800): flagellar motor protein MotD [K02557]
motB (IVG45_18600): flagellar motor protein MotB [K02557]
